One subsystem of AGORA2 Streptococcus agalactiae SA20 06, a genome-scale metabolic model of Streptococcus agalactiae SA20 06, version 2.01: 465 reactions and 142 genes (part 1 of 3).

- 1-hydroxy S-ibuprofen-glucuronide [extracellular space] => 1-hydroxy S-ibuprofen-glucuronide [cytosol]. Transport of D-Glucuronate (in),1-hydroxy S-ibuprofen-glucuronide, encoded by 1231389.3.613_58.peg.
- 1-hydroxy S-ibuprofen [cytosol] => 1-hydroxy S-ibuprofen [extracellular space]. beta-glucuronidase reaction product export,1-hydroxy S-ibuprofen, no gene assigned.
- 1-OH-midazolam-glucuronide [extracellular space] => 1-OH-midazolam-glucuronide [cytosol]. transport of D-Glucuronate 1-OH-midazolam-glucuronide, encoded by 1231389.3.613_58.peg.
- 1-OH-midazolam [cytosol] => 1-OH-midazolam [extracellular space]. beta-glucuronidase reaction product export 1-OH-midazolam, no gene assigned.
- 2-hydroxy-atorvastatin-acyl-glucuronide [extracellular space] => 2-hydroxy-atorvastatin-acyl-glucuronide [cytosol]. transport of D-Glucuronate 2-hydroxy-atorvastatin-acyl-glucuronide, encoded by 1231389.3.613_58.peg.
- 2-hydroxy-atorvastatin-acid / ortho-hydroxy-atorvastatin acid [cytosol] => 2-hydroxy-atorvastatin-acid / ortho-hydroxy-atorvastatin acid [extracellular space]. beta-glucuronidase reaction product export 2-hydroxy-atorvastatin-acid / ortho-hydroxy-atorvastatin acid, no gene assigned.
- 2-hydroxy-atorvastatin-lactone-glucuronide [extracellular space] => 2-hydroxy-atorvastatin-lactone-glucuronide [cytosol]. transport of D-Glucuronate 2-hydroxy-atorvastatin-lactone-glucuronide, encoded by 1231389.3.613_58.peg.
- 2-hydroxy-atorvastatin-lactone / ortho-hydroxy-atorvastatin lactone [cytosol] => 2-hydroxy-atorvastatin-lactone / ortho-hydroxy-atorvastatin lactone [extracellular space]. beta-glucuronidase reaction product export 2-hydroxy-atorvastatin-lactone / ortho-hydroxy-atorvastatin lactone, no gene assigned.
- 2-hydroxy S-ibuprofen-glucuronide [extracellular space] => 2-hydroxy S-ibuprofen-glucuronide [cytosol]. Transport of D-Glucuronate (in),2-hydroxy S-ibuprofen-glucuronide, encoded by 1231389.3.613_58.peg.
- 2-hydroxy-S-ibuprofen [cytosol] => 2-hydroxy-S-ibuprofen [extracellular space]. beta-glucuronidase reaction product export,2-hydroxy-S-ibuprofen, no gene assigned.
- 2-Hydroxy Carbamazepine Glucuronide [extracellular space] => 2-Hydroxy Carbamazepine Glucuronide [cytosol]. transport of D-Glucuronate 2-Hydroxy Carbamazepine Glucuronide, encoded by 1231389.3.613_58.peg.
- 2-Hydroxycarbamazepine [cytosol] => 2-Hydroxycarbamazepine [extracellular space]. beta-glucuronidase reaction product export 2-Hydroxycarbamazepine, no gene assigned.
- 2-Hydroxymetronidazole Glucuronide [extracellular space] => 2-Hydroxymetronidazole Glucuronide [cytosol]. transport of D-Glucuronate 2-Hydroxymetronidazole Glucuronide, encoded by 1231389.3.613_58.peg.
- 2-Hydroxymetronidazole [cytosol] => 2-Hydroxymetronidazole [extracellular space]. beta-glucuronidase reaction product export 2-Hydroxymetronidazole, no gene assigned.
- 3-hydroxy S-ibuprofen-glucuronide [extracellular space] => 3-hydroxy S-ibuprofen-glucuronide [cytosol]. Transport of D-Glucuronate (in),3-hydroxy S-ibuprofen-glucuronide, encoded by 1231389.3.613_58.peg.
- 3-hydroxy S-ibuprofen [cytosol] => 3-hydroxy S-ibuprofen [extracellular space]. beta-glucuronidase reaction product export,3-hydroxy S-ibuprofen, no gene assigned.
- 3-methoxy-acetaminophen [cytosol] => 3-methoxy-acetaminophen [extracellular space]. beta-glucuronidase reaction product export 3-methoxy-acetaminophen, no gene assigned.
- 3-Hydroxy Carbamazepine Glucuronide [extracellular space] => 3-Hydroxy Carbamazepine Glucuronide [cytosol]. transport of D-Glucuronate 3-Hydroxy Carbamazepine Glucuronide, encoded by 1231389.3.613_58.peg.
- 3-Hydroxycarbamazepine [cytosol] => 3-Hydroxycarbamazepine [extracellular space]. beta-glucuronidase reaction product export 3-Hydroxycarbamazepine, no gene assigned.
- 3-Hydroxydesloratadine Glucuronide [extracellular space] => 3-Hydroxydesloratadine Glucuronide [cytosol]. transport of D-Glucuronate 3-Hydroxydesloratadine Glucuronide, encoded by 1231389.3.613_58.peg.
- 3-Hydroxydesloratadine [cytosol] => 3-Hydroxydesloratadine [extracellular space]. beta-glucuronidase reaction product export 3-Hydroxydesloratadine, no gene assigned.
- 3-Hydroxy N-Desethylamiodarone Glucuronide (3-Hydroxy_MDEA_Glc) (M15) [extracellular space] => 3-Hydroxy N-Desethylamiodarone Glucuronide (3-Hydroxy_MDEA_Glc) (M15) [cytosol]. transport of D-Glucuronate 3-Hydroxy N-Desethylamiodarone Glucuronide (3-Hydroxy_MDEA_Glc) (M15), encoded by 1231389.3.613_58.peg.
- 3-Hydroxy N-Desethylamiodarone (3-Hydroxy_MDEA) (M8) [cytosol] => 3-Hydroxy N-Desethylamiodarone (3-Hydroxy_MDEA) (M8) [extracellular space]. beta-glucuronidase reaction product export 3-Hydroxy N-Desethylamiodarone (3-Hydroxy_MDEA) (M8), no gene assigned.
- 3-Hydroxymorphinan O-Glucuronide [extracellular space] => 3-Hydroxymorphinan O-Glucuronide [cytosol]. transport of D-Glucuronate 3-Hydroxymorphinan O-Glucuronide, encoded by 1231389.3.613_58.peg.
- 3-Hydroxymorphinan [cytosol] => 3-Hydroxymorphinan [extracellular space]. beta-glucuronidase reaction product export 3-Hydroxymorphinan, no gene assigned.
- 4-Dehydroxytempol 1-O-Glucuronide [extracellular space] => 4-Dehydroxytempol 1-O-Glucuronide [cytosol]. transport of D-Glucuronate 4-Dehydroxytempol 1-O-Glucuronide, encoded by 1231389.3.613_58.peg.
- 4-Dehydroxytempol [cytosol] => 4-Dehydroxytempol [extracellular space]. beta-glucuronidase reaction product export 4-Dehydroxytempol, no gene assigned.
- 4-OH-midazolam-glucuronide [extracellular space] => 4-OH-midazolam-glucuronide [cytosol]. transport of D-Glucuronate 4-OH-midazolam-glucuronide, encoded by 1231389.3.613_58.peg.
- 4-OH-midazolam [cytosol] => 4-OH-midazolam [extracellular space]. beta-glucuronidase reaction product export 4-OH-midazolam, no gene assigned.
- 4-Hydroxydiclofenac Glucuronide [extracellular space] => 4-Hydroxydiclofenac Glucuronide [cytosol]. transport of D-Glucuronate 4-Hydroxydiclofenac Glucuronide, encoded by 1231389.3.613_58.peg.
- 4-Hydroxydiclofenac [cytosol] => 4-Hydroxydiclofenac [extracellular space]. beta-glucuronidase reaction product export 4-Hydroxydiclofenac, no gene assigned.
- 4-Hydroxybenzyl Ketoprofen Glucuronide [extracellular space] => 4-Hydroxybenzyl Ketoprofen Glucuronide [cytosol]. transport of D-Glucuronate 4-Hydroxybenzyl Ketoprofen Glucuronide, encoded by 1231389.3.613_58.peg.
- 4-Hydroxybenzyl Ketoprofen [cytosol] => 4-Hydroxybenzyl Ketoprofen [extracellular space]. beta-glucuronidase reaction product export 4-Hydroxybenzyl Ketoprofen, no gene assigned.
- 4-Hydroxy Levamisole Glucuronide [extracellular space] => 4-Hydroxy Levamisole Glucuronide [cytosol]. transport of D-Glucuronate 4-Hydroxy Levamisole Glucuronide, encoded by 1231389.3.613_58.peg.
- 4-Hydroxy Levamisole (M1) [cytosol] => 4-Hydroxy Levamisole (M1) [extracellular space]. beta-glucuronidase reaction product export 4-Hydroxy Levamisole (M1), no gene assigned.
- 4-Hydroxymethamphetamine Glucuronide [extracellular space] => 4-Hydroxymethamphetamine Glucuronide [cytosol]. transport of D-Glucuronate 4-Hydroxymethamphetamine Glucuronide, encoded by 1231389.3.613_58.peg.
- 4-Hydroxymethamphetamine [cytosol] => 4-Hydroxymethamphetamine [extracellular space]. beta-glucuronidase reaction product export 4-Hydroxymethamphetamine, no gene assigned.
- 4-Hydroxypropranolol Glucuronide [extracellular space] => 4-Hydroxypropranolol Glucuronide [cytosol]. transport of D-Glucuronate 4-Hydroxypropranolol Glucuronide, encoded by 1231389.3.613_58.peg.
- 4-Hydroxypropanolol [cytosol] => 4-Hydroxypropanolol [extracellular space]. beta-glucuronidase reaction product export 4-Hydroxypropanolol, no gene assigned.
- 4-Hydroxy Triazolam Glucuronide [extracellular space] => 4-Hydroxy Triazolam Glucuronide [cytosol]. transport of D-Glucuronate 4-Hydroxy Triazolam Glucuronide, encoded by 1231389.3.613_58.peg.
- 4-Hydroxytriazolam [cytosol] => 4-Hydroxytriazolam [extracellular space]. beta-glucuronidase reaction product export 4-Hydroxytriazolam, no gene assigned.
- 4-Hydroxyvoriconazole Glucuronide [extracellular space] => 4-Hydroxyvoriconazole Glucuronide [cytosol]. transport of D-Glucuronate 4-Hydroxyvoriconazole Glucuronide, encoded by 1231389.3.613_58.peg.
- 4-Hydroxyvoriconazole [cytosol] => 4-Hydroxyvoriconazole [extracellular space]. beta-glucuronidase reaction product export 4-Hydroxyvoriconazole, no gene assigned.
- 5-hydroxy-fluvastatin-glucuronide [extracellular space] => 5-hydroxy-fluvastatin-glucuronide [cytosol]. transport of D-Glucuronate 5-hydroxy-fluvastatin-glucuronide, encoded by 1231389.3.613_58.peg.
- 5-hydroxy-fluvastatin [cytosol] => 5-hydroxy-fluvastatin [extracellular space]. beta-glucuronidase reaction product export 5-hydroxy-fluvastatin, no gene assigned.
- 5-Hydroxy-Sulfapyridine-O-Glucuronide [extracellular space] => 5-Hydroxy-Sulfapyridine-O-Glucuronide [cytosol]. transport of D-Glucuronate 5-Hydroxy-Sulfapyridine-O-Glucuronide, encoded by 1231389.3.613_58.peg.
- 5-Hydroxy-Sulfapyridine [cytosol] => 5-Hydroxy-Sulfapyridine [extracellular space]. beta-glucuronidase reaction product export 5-Hydroxy-Sulfapyridine, no gene assigned.
- 6-beta-OH-gliclazide-glucuronide [extracellular space] => 6-beta-OH-gliclazide-glucuronide [cytosol]. transport of D-Glucuronate 6-beta-OH-gliclazide-glucuronide, encoded by 1231389.3.613_58.peg.
- 6-beta-OH-gliclazide [cytosol] => 6-beta-OH-gliclazide [extracellular space]. beta-glucuronidase reaction product export 6-beta-OH-gliclazide, no gene assigned.
- 6-hydroxy-fluvastatin-glucuronide [extracellular space] => 6-hydroxy-fluvastatin-glucuronide [cytosol]. transport of D-Glucuronate 6-hydroxy-fluvastatin-glucuronide, encoded by 1231389.3.613_58.peg.
- 6-hydroxy-fluvastatin [cytosol] => 6-hydroxy-fluvastatin [extracellular space]. beta-glucuronidase reaction product export 6-hydroxy-fluvastatin, no gene assigned.
- 7-beta-OH-gliclazide-glucuronide [extracellular space] => 7-beta-OH-gliclazide-glucuronide [cytosol]. Transport of D-Glucuronate (in),7-beta-OH-gliclazide-glucuronide, encoded by 1231389.3.613_58.peg.
- 7-beta-OH-gliclazide [cytosol] => 7-beta-OH-gliclazide [extracellular space]. beta-glucuronidase reaction product export,7-beta-OH-gliclazide, no gene assigned.
- 7-hydroxy-Efavirenz Glucuronide [extracellular space] => 7-hydroxy-Efavirenz Glucuronide [cytosol]. transport of D-Glucuronate 7-hydroxy-Efavirenz Glucuronide, encoded by 1231389.3.613_58.peg.
- 7-hydroxy-Efavirenz [cytosol] => 7-hydroxy-Efavirenz [extracellular space]. beta-glucuronidase reaction product export 7-hydroxy-Efavirenz, no gene assigned.
- 8,14-Dihydroxyefavirenz Glucuronide [extracellular space] => 8,14-Dihydroxyefavirenz Glucuronide [cytosol]. transport of D-Glucuronate 8 14-Dihydroxyefavirenz Glucuronide, encoded by 1231389.3.613_58.peg.
- 8,14-Dihydroxyefavirenz [cytosol] => 8,14-Dihydroxyefavirenz [extracellular space]. beta-glucuronidase reaction product export 8 14-Dihydroxyefavirenz, no gene assigned.
- 8-hydroxy-Efavirenz Glucuronide [extracellular space] => 8-hydroxy-Efavirenz Glucuronide [cytosol]. transport of D-Glucuronate 8-hydroxy-Efavirenz Glucuronide, encoded by 1231389.3.613_58.peg.
- 8-hydroxy-Efavirenz [cytosol] => 8-hydroxy-Efavirenz [extracellular space]. beta-glucuronidase reaction product export 8-hydroxy-Efavirenz, no gene assigned.
- Acetaldehyde [extracellular space] <=> Acetaldehyde [cytosol]. Acetaldehyde Reversible Transport, no gene assigned. MetaNetX MNXR95212.
- N-acetyl-D-glucosamine [extracellular space] + H+ [extracellular space] => N-acetyl-D-glucosamine [cytosol] + H+ [cytosol]. N-acetylglucosamine transport via proton symport irreversible, no gene assigned.
- N-acetyl-D-glucosamine [extracellular space] + Phosphoenolpyruvate [cytosol] => N-acetyl-D-glucosamine 6-phosphate(2-) [cytosol] + Pyruvate [cytosol]. N-Acetyl-D-glucosamine transport via PEP:Pyr PTS (EC 2.7.1.69), encoded by unknown genes and Streptococcus_agalactiae_SA20_06.fna.RAST.CDS.759. MetaNetX MNXR81468.
- Acetaminophen glucuronide [extracellular space] => Acetaminophen glucuronide [cytosol]. transport of D-Glucuronate Acetaminophen glucuronide, encoded by 1231389.3.613_58.peg.
- Acetaminophen Glucuronide [extracellular space] => Acetaminophen Glucuronide [cytosol]. transport of D-Glucuronate Acetaminophen Glucuronide, encoded by 1231389.3.613_58.peg.
- acetaminophen/ paracetamol [cytosol] => acetaminophen/ paracetamol [extracellular space]. beta-glucuronidase reaction product export Acetaminophen, no gene assigned.
- N-acetylneuraminate [extracellular space] + ATP [cytosol] + H2O [cytosol] => N-acetylneuraminate [cytosol] + ADP [cytosol] + H+ [cytosol] + phosphate [cytosol]. N-acetylneuraminic acid uptake via ABC transporter, no gene assigned.
- (R)-Acetoin [extracellular space] <=> (R)-Acetoin [cytosol]. R acetoin diffusion, no gene assigned.
- Acetyl 4-Aminobenzoylglycine Glucuronide [extracellular space] => Acetyl 4-Aminobenzoylglycine Glucuronide [cytosol]. transport of D-Glucuronate Acetyl 4-Aminobenzoylglycine Glucuronide, encoded by 1231389.3.613_58.peg.
- Acetyl 4-Aminobenzoylglycine [cytosol] => Acetyl 4-Aminobenzoylglycine [extracellular space]. beta-glucuronidase reaction product export Acetyl 4-Aminobenzoylglycine, no gene assigned.
- Acetate [extracellular space] <=> Acetate [cytosol]. acetate transporter, no gene assigned.
- Adenosylcobalamin [extracellular space] + ATP [cytosol] + H2O [cytosol] => Adenosylcobalamin [cytosol] + ADP [cytosol] + H+ [cytosol] + phosphate [cytosol]. Adenosylcobalamin transport via ABC system, encoded by 1231389.3.669_58.peg. MetaNetX MNXR79875.
- L-alanyl-L-aspartate [extracellular space] + ATP [cytosol] + H2O [cytosol] => ADP [cytosol] + L-alanyl-L-aspartate [cytosol] + H+ [cytosol] + phosphate [cytosol]. L-alanyl-L-aspartate transport via ABC system, encoded by Streptococcus_agalactiae_SA20_06.fna.RAST.CDS.405 or (Streptococcus_agalactiae_SA20_06.fna.RAST.CDS.1364 or Streptococcus_agalactiae_SA20_06.fna.RAST.CDS.403) or (Streptococcus_agalactiae_SA20_06.fna.RAST.CDS.404 or Streptococcus_agalactiae_SA20_06.fna.RAST.CDS.1363) or (Streptococcus_agalactiae_SA20_06.fna.RAST.CDS.899 or Streptococcus_agalactiae_SA20_06.fna.RAST.CDS.401 or Streptococcus_agalactiae_SA20_06.fna.RAST.CDS.898). MetaNetX MNXR66728.
- L-alanyl-L-glutamine [extracellular space] + ATP [cytosol] + H2O [cytosol] => ADP [cytosol] + L-alanyl-L-glutamine [cytosol] + H+ [cytosol] + phosphate [cytosol]. L-alanyl-L-glutamine transport via ABC system, encoded by Streptococcus_agalactiae_SA20_06.fna.RAST.CDS.405 or (Streptococcus_agalactiae_SA20_06.fna.RAST.CDS.1364 or Streptococcus_agalactiae_SA20_06.fna.RAST.CDS.403) or (Streptococcus_agalactiae_SA20_06.fna.RAST.CDS.1363 or Streptococcus_agalactiae_SA20_06.fna.RAST.CDS.404) or (Streptococcus_agalactiae_SA20_06.fna.RAST.CDS.899 or Streptococcus_agalactiae_SA20_06.fna.RAST.CDS.401 or Streptococcus_agalactiae_SA20_06.fna.RAST.CDS.898). MetaNetX MNXR66733.
- L-alanyl-L-glutamate [extracellular space] + ATP [cytosol] + H2O [cytosol] => ADP [cytosol] + L-alanyl-L-glutamate [cytosol] + H+ [cytosol] + phosphate [cytosol]. L-alanyl-L-glutamate transport via ABC system, encoded by Streptococcus_agalactiae_SA20_06.fna.RAST.CDS.405 or (Streptococcus_agalactiae_SA20_06.fna.RAST.CDS.1364 or Streptococcus_agalactiae_SA20_06.fna.RAST.CDS.403) or (Streptococcus_agalactiae_SA20_06.fna.RAST.CDS.404 or Streptococcus_agalactiae_SA20_06.fna.RAST.CDS.1363) or (Streptococcus_agalactiae_SA20_06.fna.RAST.CDS.898 or Streptococcus_agalactiae_SA20_06.fna.RAST.CDS.401 or Streptococcus_agalactiae_SA20_06.fna.RAST.CDS.899). MetaNetX MNXR27782.
- L-alanylglycine [extracellular space] + ATP [cytosol] + H2O [cytosol] => ADP [cytosol] + L-alanylglycine [cytosol] + H+ [cytosol] + phosphate [cytosol]. L-alanylglycine transport via ABC system, encoded by Streptococcus_agalactiae_SA20_06.fna.RAST.CDS.405 or (Streptococcus_agalactiae_SA20_06.fna.RAST.CDS.1364 or Streptococcus_agalactiae_SA20_06.fna.RAST.CDS.403) or (Streptococcus_agalactiae_SA20_06.fna.RAST.CDS.1363 or Streptococcus_agalactiae_SA20_06.fna.RAST.CDS.404) or (Streptococcus_agalactiae_SA20_06.fna.RAST.CDS.898 or Streptococcus_agalactiae_SA20_06.fna.RAST.CDS.899 or Streptococcus_agalactiae_SA20_06.fna.RAST.CDS.401). MetaNetX MNXR66734.
- L-alanyl-L-histidine [extracellular space] + ATP [cytosol] + H2O [cytosol] => ADP [cytosol] + L-alanyl-L-histidine [cytosol] + H+ [cytosol] + phosphate [cytosol]. L-alanyl-L-histidine transport via ABC system, encoded by Streptococcus_agalactiae_SA20_06.fna.RAST.CDS.405 or (Streptococcus_agalactiae_SA20_06.fna.RAST.CDS.1364 or Streptococcus_agalactiae_SA20_06.fna.RAST.CDS.403) or (Streptococcus_agalactiae_SA20_06.fna.RAST.CDS.404 or Streptococcus_agalactiae_SA20_06.fna.RAST.CDS.1363) or (Streptococcus_agalactiae_SA20_06.fna.RAST.CDS.898 or Streptococcus_agalactiae_SA20_06.fna.RAST.CDS.401 or Streptococcus_agalactiae_SA20_06.fna.RAST.CDS.899). MetaNetX MNXR66735.
- L-alanyl-L-leucine [extracellular space] + ATP [cytosol] + H2O [cytosol] => ADP [cytosol] + L-alanyl-L-leucine [cytosol] + H+ [cytosol] + phosphate [cytosol]. L-alanyl-L-leucine transport via ABC system, encoded by Streptococcus_agalactiae_SA20_06.fna.RAST.CDS.405 or (Streptococcus_agalactiae_SA20_06.fna.RAST.CDS.403 or Streptococcus_agalactiae_SA20_06.fna.RAST.CDS.1364) or (Streptococcus_agalactiae_SA20_06.fna.RAST.CDS.404 or Streptococcus_agalactiae_SA20_06.fna.RAST.CDS.1363) or (Streptococcus_agalactiae_SA20_06.fna.RAST.CDS.899 or Streptococcus_agalactiae_SA20_06.fna.RAST.CDS.401 or Streptococcus_agalactiae_SA20_06.fna.RAST.CDS.898). MetaNetX MNXR66736.
- L-alanyl-L-threonine [extracellular space] + ATP [cytosol] + H2O [cytosol] => ADP [cytosol] + L-alanyl-L-threonine [cytosol] + H+ [cytosol] + phosphate [cytosol]. L-alanyl-L-threonine transport via ABC system, encoded by Streptococcus_agalactiae_SA20_06.fna.RAST.CDS.405 or (Streptococcus_agalactiae_SA20_06.fna.RAST.CDS.1364 or Streptococcus_agalactiae_SA20_06.fna.RAST.CDS.403) or (Streptococcus_agalactiae_SA20_06.fna.RAST.CDS.1363 or Streptococcus_agalactiae_SA20_06.fna.RAST.CDS.404) or (Streptococcus_agalactiae_SA20_06.fna.RAST.CDS.898 or Streptococcus_agalactiae_SA20_06.fna.RAST.CDS.401 or Streptococcus_agalactiae_SA20_06.fna.RAST.CDS.899). MetaNetX MNXR79909.
- L-alanine [extracellular space] + H+ [extracellular space] <=> L-alanine [cytosol] + H+ [cytosol]. L-Alanine Reversible Transport via Proton Symport, no gene assigned. MetaNetX MNXR95704.
- 4-Hydroxyalprazolam Glucuronide [extracellular space] => 4-Hydroxyalprazolam Glucuronide [cytosol]. transport of D-Glucuronate 4-Hydroxyalprazolam Glucuronide, encoded by 1231389.3.613_58.peg.
- 4-Hydroxyalprazolam [cytosol] => 4-Hydroxyalprazolam [extracellular space]. beta-glucuronidase reaction product export 4-Hydroxyalprazolam, no gene assigned.
- Alpha-Hydroxyalprazolam Glucuronide [extracellular space] => Alpha-Hydroxyalprazolam Glucuronide [cytosol]. transport of D-Glucuronate Alpha-Hydroxyalprazolam Glucuronide, encoded by 1231389.3.613_58.peg.
- Alpha-Hydroxyalprazolam [cytosol] => Alpha-Hydroxyalprazolam [extracellular space]. beta-glucuronidase reaction product export Alpha-Hydroxyalprazolam, no gene assigned.
- Desmethylalfentanil Glucuronide (AM14 Glucuronide) [extracellular space] => Desmethylalfentanil Glucuronide (AM14 Glucuronide) [cytosol]. transport of D-Glucuronate Desmethylalfentanil Glucuronide (AM14 Glucuronide), encoded by 1231389.3.613_58.peg.
- Desmethylalfentanil (AM14) [cytosol] => Desmethylalfentanil (AM14) [extracellular space]. beta-glucuronidase reaction product export Desmethylalfentanil (AM14), no gene assigned.
- AM1c (cyclosporine) [cytosol] => AM1c (cyclosporine) [extracellular space]. beta-glucuronidase reaction product export AM1c (cyclosporine), no gene assigned.
- AM1c-glucuronide (cyclosporine) [extracellular space] => AM1c-glucuronide (cyclosporine) [cytosol]. transport of D-Glucuronate AM1c-glucuronide (cyclosporine), encoded by 1231389.3.613_58.peg.
- N-(4-Hydroxyphenyl)Propanamide Glucuronide (AM5 Glucuronide) [extracellular space] => N-(4-Hydroxyphenyl)Propanamide Glucuronide (AM5 Glucuronide) [cytosol]. transport of D-Glucuronate N-(4-Hydroxyphenyl)Propanamide Glucuronide (AM5 Glucuronide), encoded by 1231389.3.613_58.peg.
- N-(4-Hydroxyphenyl)Propanamide (AM5) [cytosol] => N-(4-Hydroxyphenyl)Propanamide (AM5) [extracellular space]. beta-glucuronidase reaction product export N-(4-Hydroxyphenyl)Propanamide (AM5), no gene assigned.
- Desmethylnoralfentanil Glucuronide (AM6 Glucuronide) [extracellular space] => Desmethylnoralfentanil Glucuronide (AM6 Glucuronide) [cytosol]. transport of D-Glucuronate Desmethylnoralfentanil Glucuronide (AM6 Glucuronide), encoded by 1231389.3.613_58.peg.
- Desmethylnoralfentanil (AM6) [cytosol] => Desmethylnoralfentanil (AM6) [extracellular space]. beta-glucuronidase reaction product export Desmethylnoralfentanil (AM6), no gene assigned.
- Carboxylamiodarone Glucuronide (M19) [extracellular space] => Carboxylamiodarone Glucuronide (M19) [cytosol]. transport of D-Glucuronate Carboxylamiodarone Glucuronide (M19), encoded by 1231389.3.613_58.peg.
- Carboxylamiodarone (M12) [cytosol] => Carboxylamiodarone (M12) [extracellular space]. beta-glucuronidase reaction product export Carboxylamiodarone (M12), no gene assigned.
- Amiodarone Glucuronide (M16) [extracellular space] => Amiodarone Glucuronide (M16) [cytosol]. transport of D-Glucuronate Amiodarone Glucuronide (M16), encoded by 1231389.3.613_58.peg.
- Amiodarone [cytosol] => Amiodarone [extracellular space]. beta-glucuronidase reaction product export Amiodarone, no gene assigned.
- Amantadine M6 Glucuronide [extracellular space] => Amantadine M6 Glucuronide [cytosol]. transport of D-Glucuronate Amantadine M6 Glucuronide, encoded by 1231389.3.613_58.peg.
- Oxidation Product Of M3 M6 [cytosol] => Oxidation Product Of M3 M6 [extracellular space]. beta-glucuronidase reaction product export Oxidation Product Of M3 M6, no gene assigned.
- 4-Aminobenzoylglycine Glucuronide [extracellular space] => 4-Aminobenzoylglycine Glucuronide [cytosol]. transport of D-Glucuronate 4-Aminobenzoylglycine Glucuronide, encoded by 1231389.3.613_58.peg.
- 4-Aminobenzoylglycine [cytosol] => 4-Aminobenzoylglycine [extracellular space]. beta-glucuronidase reaction product export 4-Aminobenzoylglycine, no gene assigned.
- Arbutin [extracellular space] + Phosphoenolpyruvate [cytosol] => Arbutin 6-phosphate [cytosol] + Pyruvate [cytosol]. arbutin transport via PEP:Pyr PTS, encoded by (Streptococcus_agalactiae_SA20_06.fna.RAST.CDS.52 or Streptococcus_agalactiae_SA20_06.fna.RAST.CDS.723) and (Streptococcus_agalactiae_SA20_06.fna.RAST.CDS.723 or Streptococcus_agalactiae_SA20_06.fna.RAST.CDS.52) and Streptococcus_agalactiae_SA20_06.fna.RAST.CDS.759 and unknown gene and (Streptococcus_agalactiae_SA20_06.fna.RAST.CDS.52 or Streptococcus_agalactiae_SA20_06.fna.RAST.CDS.723). MetaNetX MNXR27756.
- L-arabinose [extracellular space] + ATP [cytosol] + H2O [cytosol] => ADP [cytosol] + L-arabinose [cytosol] + H+ [cytosol] + phosphate [cytosol]. L-arabinose transport via ABC system (EC 3.6.3.17), encoded by (unknown gene and Streptococcus_agalactiae_SA20_06.fna.RAST.CDS.445 and unknown gene) or Streptococcus_agalactiae_SA20_06.fna.RAST.CDS.1720. MetaNetX MNXR774.
- L-arginine [extracellular space] + ATP [cytosol] + H2O [cytosol] => ADP [cytosol] + L-arginine [cytosol] + H+ [cytosol] + phosphate [cytosol]. L-arginine transport via ABC system (EC 3.6.3.21), encoded by 1231389.3.138_30.peg. MetaNetX MNXR785.
- L-arginine [extracellular space] + Ornithine [cytosol] <=> L-arginine [cytosol] + Ornithine [extracellular space]. Y+Lat2 Utilized Transport, encoded by 1231389.3.1802.peg or 1231389.3.1844.peg. MetaNetX MNXR30738.
- L-arginine [extracellular space] + H+ [extracellular space] => L-arginine [cytosol] + H+ [cytosol]. L arginine transport in via proton symport, no gene assigned. MetaNetX MNXR786.
- Arsenobetaine [extracellular space] + ATP [cytosol] + H2O [cytosol] => ADP [cytosol] + Arsenobetaine [cytosol] + H+ [cytosol] + phosphate [cytosol]. arsenobetaine transport in via ABC system, encoded by Streptococcus_agalactiae_SA20_06.fna.RAST.CDS.1637 and Streptococcus_agalactiae_SA20_06.fna.RAST.CDS.1637 and Streptococcus_agalactiae_SA20_06.fna.RAST.CDS.1638. MetaNetX MNXR79898.
- Arsenobetaine [extracellular space] + H+ [extracellular space] <=> Arsenobetaine [cytosol] + H+ [cytosol]. arsenobetaine transport in via proton symport, encoded by Streptococcus_agalactiae_SA20_06.fna.RAST.CDS.1041. MetaNetX MNXR79899.
- L-aspartate [extracellular space] + H+ [extracellular space] <=> L-aspartate [cytosol] + H+ [cytosol]. L-aspartate reversible transport via proton symport, no gene assigned. MetaNetX MNXR873.
- atorvastatin-acid [cytosol] => atorvastatin-acid [extracellular space]. beta-glucuronidase reaction product export atorvastatin-acid, no gene assigned.
- atorvastatin-acyl-glucuronide / G2 [extracellular space] => atorvastatin-acyl-glucuronide / G2 [cytosol]. transport of D-Glucuronate atorvastatin-acyl-glucuronide / G2, encoded by 1231389.3.613_58.peg.
- atorvastatin-ether-glucuronide -G1 [extracellular space] => atorvastatin-ether-glucuronide -G1 [cytosol]. transport of D-Glucuronate atorvastatin-ether-glucuronide -G1, encoded by 1231389.3.613_58.peg.
- atorvastatin-lactone-ether-glucuronide / G3 [extracellular space] => atorvastatin-lactone-ether-glucuronide / G3 [cytosol]. transport of D-Glucuronate atorvastatin-lactone-ether-glucuronide / G3, encoded by 1231389.3.613_58.peg.
- atorvastatin-lactone [cytosol] => atorvastatin-lactone [extracellular space]. beta-glucuronidase reaction product export atorvastatin-lactone, no gene assigned.
- Bis-(P-Hydroxy-Phenyl)-Pyridyl-2-Methane Glucuronide [extracellular space] => Bis-(P-Hydroxy-Phenyl)-Pyridyl-2-Methane Glucuronide [cytosol]. transport of D-Glucuronate Bis-(P-Hydroxy-Phenyl)-Pyridyl-2-Methane Glucuronide, encoded by 1231389.3.613_58.peg.
- (Bis-(P-Hydroxyphenyl)-Pyridyl-2-Methane [cytosol] => (Bis-(P-Hydroxyphenyl)-Pyridyl-2-Methane [extracellular space]. beta-glucuronidase reaction product export (Bis-(P-Hydroxyphenyl)-Pyridyl-2-Methane, no gene assigned.
- BILR 355 [cytosol] => BILR 355 [extracellular space]. beta-glucuronidase reaction product export BILR 355, no gene assigned.
- BILR M10 [extracellular space] => BILR M10 [cytosol]. transport of D-Glucuronate BILR M10, encoded by 1231389.3.613_58.peg.
- BILR M12 [extracellular space] => BILR M12 [cytosol]. transport of D-Glucuronate BILR M12, encoded by 1231389.3.613_58.peg.
- BILR M14 [cytosol] => BILR M14 [extracellular space]. beta-glucuronidase reaction product export BILR M14, no gene assigned.
- BILR M15 [extracellular space] => BILR M15 [cytosol]. transport of D-Glucuronate BILR M15, encoded by 1231389.3.613_58.peg.
- BILR M16 [extracellular space] => BILR M16 [cytosol]. transport of D-Glucuronate BILR M16, encoded by 1231389.3.613_58.peg.
- BILR M7 [cytosol] => BILR M7 [extracellular space]. beta-glucuronidase reaction product export BILR M7, no gene assigned.
- Bosentan Glucuronide [extracellular space] => Bosentan Glucuronide [cytosol]. transport of D-Glucuronate Bosentan Glucuronide, encoded by 1231389.3.613_58.peg.
- Bosentan [cytosol] => Bosentan [extracellular space]. beta-glucuronidase reaction product export Bosentan, no gene assigned.
- ATP [cytosol] + Biotin [extracellular space] + H2O [cytosol] => ADP [cytosol] + Biotin [cytosol] + H+ [cytosol] + phosphate [cytosol]. Biotin transport via ABC system, encoded by 1231389.3.381_16.peg or 1231389.3.479_16.peg. MetaNetX MNXR27598.
- Benzoic Acid Glucuronide [extracellular space] => Benzoic Acid Glucuronide [cytosol]. transport of D-Glucuronate Benzoic acid glucuronide, encoded by 1231389.3.613_58.peg.
- benzoate [cytosol] => benzoate [extracellular space]. beta-glucuronidase reaction product export Benzoate, no gene assigned.
- S-carboxy ibuprofen glucuronide [extracellular space] => S-carboxy ibuprofen glucuronide [cytosol]. Transport of D-Glucuronate (in),S-carboxy ibuprofen glucuronide, encoded by 1231389.3.613_58.peg.
- S-carboxy ibuprofen [cytosol] => S-carboxy ibuprofen [extracellular space]. beta-glucuronidase reaction product export,S-carboxy ibuprofen, no gene assigned.
- calcium(2+) [extracellular space] + H+ [cytosol] => calcium(2+) [cytosol] + H+ [extracellular space]. Calcium transport via proton antiport, irreversible, no gene assigned. MetaNetX MNXR1036.
- Carbamazepine Glucuronide [extracellular space] => Carbamazepine Glucuronide [cytosol]. transport of D-Glucuronate Carbamazepine Glucuronide, encoded by 1231389.3.613_58.peg.
- Carbamazepine [cytosol] => Carbamazepine [extracellular space]. beta-glucuronidase reaction product export Carbamazepine, no gene assigned.
- CD6168 Glucuronide [extracellular space] => CD6168 Glucuronide [cytosol]. transport of D-Glucuronate CD6168 Glucuronide, encoded by 1231389.3.613_58.peg.
- CD6168 [cytosol] => CD6168 [extracellular space]. beta-glucuronidase reaction product export CD6168, no gene assigned.
- cellobiose [extracellular space] + Phosphoenolpyruvate [cytosol] => 6-Phospho-beta-D-glucosyl-(1,4)-D-glucose [cytosol] + Pyruvate [cytosol]. cellobiose transport via PEPPyr PTS, encoded by (Streptococcus_agalactiae_SA20_06.fna.RAST.CDS.102 and Streptococcus_agalactiae_SA20_06.fna.RAST.CDS.104) or Streptococcus_agalactiae_SA20_06.fna.RAST.CDS.103. MetaNetX MNXR66727.
- ATP [cytosol] + L-cysteinylglycine [extracellular space] + H2O [cytosol] => ADP [cytosol] + L-cysteinylglycine [cytosol] + H+ [cytosol] + phosphate [cytosol]. L-cysteinylglycine transport via ABC system, encoded by Streptococcus_agalactiae_SA20_06.fna.RAST.CDS.405 or (Streptococcus_agalactiae_SA20_06.fna.RAST.CDS.1364 or Streptococcus_agalactiae_SA20_06.fna.RAST.CDS.403) or (Streptococcus_agalactiae_SA20_06.fna.RAST.CDS.1363 or Streptococcus_agalactiae_SA20_06.fna.RAST.CDS.404) or (Streptococcus_agalactiae_SA20_06.fna.RAST.CDS.898 or Streptococcus_agalactiae_SA20_06.fna.RAST.CDS.401 or Streptococcus_agalactiae_SA20_06.fna.RAST.CDS.899). MetaNetX MNXR1130.
- Chloramphenicol 3-Glucuronide [extracellular space] => Chloramphenicol 3-Glucuronide [cytosol]. transport of D-Glucuronate Chloramphenicol 3-Glucuronide, encoded by 1231389.3.613_58.peg.
- Chloramphenicol [cytosol] => Chloramphenicol [extracellular space]. beta-glucuronidase reaction product export Chloramphenicol, no gene assigned.
- ATP [cytosol] + Choline [extracellular space] + H2O [cytosol] => ADP [cytosol] + Choline [cytosol] + H+ [cytosol] + phosphate [cytosol]. choline transport via ABC system, encoded by Streptococcus_agalactiae_SA20_06.fna.RAST.CDS.337 and Streptococcus_agalactiae_SA20_06.fna.RAST.CDS.336 and Streptococcus_agalactiae_SA20_06.fna.RAST.CDS.334 and Streptococcus_agalactiae_SA20_06.fna.RAST.CDS.335. MetaNetX MNXR1145.
- ATP [cytosol] + Choline sulfate [extracellular space] + H2O [cytosol] => ADP [cytosol] + Choline sulfate [cytosol] + H+ [cytosol] + phosphate [cytosol]. Choline ABC transport, encoded by Streptococcus_agalactiae_SA20_06.fna.RAST.CDS.335 and Streptococcus_agalactiae_SA20_06.fna.RAST.CDS.337 and Streptococcus_agalactiae_SA20_06.fna.RAST.CDS.334 and Streptococcus_agalactiae_SA20_06.fna.RAST.CDS.336. MetaNetX MNXR1157.
- Carboxycelecoxib Glucuronide [extracellular space] => Carboxycelecoxib Glucuronide [cytosol]. transport of D-Glucuronate Carboxycelecoxib Glucuronide, encoded by 1231389.3.613_58.peg.
- Carboxycelecoxib [cytosol] => Carboxycelecoxib [extracellular space]. beta-glucuronidase reaction product export Carboxycelecoxib, no gene assigned.
- Celecoxib Glucuronide [extracellular space] => Celecoxib Glucuronide [cytosol]. transport of D-Glucuronate Celecoxib Glucuronide, encoded by 1231389.3.613_58.peg.
- Celecoxib [cytosol] => Celecoxib [extracellular space]. beta-glucuronidase reaction product export Celecoxib, no gene assigned.
- Clopidogrel Carboxylic Acid [cytosol] => Clopidogrel Carboxylic Acid [extracellular space]. beta-glucuronidase reaction product export Clopidogrel Carboxylic Acid, no gene assigned.
- Clopidogrel Acyl-Beta-D-Glucuronide [extracellular space] => Clopidogrel Acyl-Beta-D-Glucuronide [cytosol]. transport of D-Glucuronate Clopidogrel Acyl-Beta-D-Glucuronide, encoded by 1231389.3.613_58.peg.
- CO2 [extracellular space] <=> CO2 [cytosol]. CO2 Transporter via Diffusion, no gene assigned. MetaNetX MNXR96810.
- Co2+ [cytosol] <=> Co2+ [extracellular space]. cobalt transport in/out via permease (no H+), encoded by Streptococcus_agalactiae_SA20_06.fna.RAST.CDS.820 or Streptococcus_agalactiae_SA20_06.fna.RAST.CDS.1549 or Streptococcus_agalactiae_SA20_06.fna.RAST.CDS.475 or Streptococcus_agalactiae_SA20_06.fna.RAST.CDS.474. MetaNetX MNXR82021.
- ATP [cytosol] + L-Carnitine [extracellular space] + H2O [cytosol] => ADP [cytosol] + L-Carnitine [cytosol] + H+ [cytosol] + phosphate [cytosol]. L-carnitine transport via ABC system, encoded by Streptococcus_agalactiae_SA20_06.fna.RAST.CDS.335 and Streptococcus_agalactiae_SA20_06.fna.RAST.CDS.336 and Streptococcus_agalactiae_SA20_06.fna.RAST.CDS.334 and Streptococcus_agalactiae_SA20_06.fna.RAST.CDS.337. MetaNetX MNXR93923.
- cerivastatin-M1 [cytosol] => cerivastatin-M1 [extracellular space]. beta-glucuronidase reaction product export cerivastatin-M1, no gene assigned.
- cerivastatin-M23 [cytosol] => cerivastatin-M23 [extracellular space]. beta-glucuronidase reaction product export cerivastatin-M23, no gene assigned.
- ATP [cytosol] + crotonobetaine [extracellular space] + H2O [cytosol] => ADP [cytosol] + crotonobetaine [cytosol] + H+ [cytosol] + phosphate [cytosol]. Crotono-betaine ABC transport, encoded by Streptococcus_agalactiae_SA20_06.fna.RAST.CDS.1637 and Streptococcus_agalactiae_SA20_06.fna.RAST.CDS.1637 and Streptococcus_agalactiae_SA20_06.fna.RAST.CDS.1638. MetaNetX MNXR1315.
- cerivastatin-M1-glucuronide [extracellular space] => cerivastatin-M1-glucuronide [cytosol]. transport of D-Glucuronate cerivastatin-M1-glucuronide, encoded by 1231389.3.613_58.peg.
- cerivastatin-M23-glucuronide [extracellular space] => cerivastatin-M23-glucuronide [cytosol]. transport of D-Glucuronate cerivastatin-M23-glucuronide, encoded by 1231389.3.613_58.peg.
- ATP [cytosol] + L-cysteine [extracellular space] + H2O [cytosol] => ADP [cytosol] + L-cysteine [cytosol] + H+ [cytosol] + phosphate [cytosol]. L-cysteine transport via ABC system (EC 3.6.3.21), encoded by 1231389.3.1427_19.peg or 1231389.3.273_19.peg or 1231389.3.274_20.peg. MetaNetX MNXR1366.
- Deaminated Amiodarone Glucuronide (M14) [extracellular space] => Deaminated Amiodarone Glucuronide (M14) [cytosol]. transport of D-Glucuronate Deaminated Amiodarone Glucuronide (M14), encoded by 1231389.3.613_58.peg.
- Deaminated Amiodarone (M5) [cytosol] => Deaminated Amiodarone (M5) [extracellular space]. beta-glucuronidase reaction product export Deaminated Amiodarone (M5), no gene assigned.
- Diacetyl [cytosol] + H+ [extracellular space] => Diacetyl [extracellular space] + H+ [cytosol]. diacetyl transport out via proton antiport, no gene assigned.
- meso-2,6-Diaminoheptanedioate [extracellular space] + ATP [cytosol] + H2O [cytosol] => meso-2,6-Diaminoheptanedioate [cytosol] + ADP [cytosol] + H+ [cytosol] + phosphate [cytosol]. M-diaminopimelic acid ABC transport, no gene assigned. MetaNetX MNXR1433.
- Diclofenac Acyl Glucuronide [extracellular space] => Diclofenac Acyl Glucuronide [cytosol]. transport of D-Glucuronate Diclofenac Acyl Glucuronide, encoded by 1231389.3.613_58.peg.
- Diclofenac [cytosol] => Diclofenac [extracellular space]. beta-glucuronidase reaction product export Diclofenac, no gene assigned.
- Di-N-Desethylamiodarone Glucuronide Conjugate (DDEA_Glc) [extracellular space] => Di-N-Desethylamiodarone Glucuronide Conjugate (DDEA_Glc) [cytosol]. transport of D-Glucuronate Di-N-Desethylamiodarone Glucuronide Conjugate (DDEA_Glc), encoded by 1231389.3.613_58.peg.

Subsystem: Transport, extracellular